Pathway: Valine, leucine and isoleucine biosynthesis - Burkholderia oklahomensis C6786
KEGG pathway boc00290
Organism: Burkholderia oklahomensis C6786 (Prokaryotes > Bacteria > Betaproteobacteria > Burkholderia)
The steps and any description are KEGG's general ones. This genome's genes are matched to them by orthology.
Class: Metabolism > Amino acid metabolism

Valine/isoleucine biosynthesis, pyruvate => valine / 2-oxobutanoate => isoleucine (module M00019, complete in this genome):
1) Pyruvate => (S)-2-Acetolactate. (S)-2-Acetolactate + CO2 <=> 2 Pyruvate (R00226, EC 2.2.1.6). Catalysed by acetolactate synthase I/II/III large subunit: BG90_1644, ilvB (BG90_409), BG90_4496, BG90_5520, BG90_6084; acetolactate synthase I/III small subunit: ilvN (BG90_408).
2) (S)-2-Acetolactate <=> 3-Hydroxy-3-methyl-2-oxobutanoic acid (R05071, EC 1.1.1.86). Catalysed by ketol-acid reductoisomerase: BG90_3707, ilvC (BG90_407).
3) 3-Hydroxy-3-methyl-2-oxobutanoic acid <=> (R)-2,3-Dihydroxy-3-methylbutanoate. (R)-2,3-Dihydroxy-3-methylbutanoate + NADP+ <=> 3-Hydroxy-3-methyl-2-oxobutanoic acid + NADPH + H+ (R04440, EC 1.1.1.86). Catalysed by ketol-acid reductoisomerase: BG90_3707, ilvC.
  Alternative to steps 2-3: (S)-2-Acetolactate => (R)-2,3-Dihydroxy-3-methylbutanoate. (R)-2,3-Dihydroxy-3-methylbutanoate + NADP+ <=> (S)-2-Acetolactate + NADPH + H+ (R04439, EC 1.1.1.86). Catalysed by ketol-acid reductoisomerase: BG90_3707, ilvC.
4) (R)-2,3-Dihydroxy-3-methylbutanoate => 3-Methyl-2-oxobutanoic acid. (R)-2,3-Dihydroxy-3-methylbutanoate <=> 3-Methyl-2-oxobutanoic acid + H2O (R04441, EC 4.2.1.9). Catalysed by dihydroxy-acid dehydratase: ilvD (BG90_626).
5) 3-Methyl-2-oxobutanoic acid => L-Valine. L-Valine + 2-Oxoglutarate <=> 3-Methyl-2-oxobutanoic acid + L-Glutamate (R01214, EC 2.6.1.42). Catalysed by branched-chain amino acid aminotransferase: ilvE (BG90_4583), ilvE (BG90_838).
6) New starting compound: 2-Oxobutanoate => (S)-2-Aceto-2-hydroxybutanoate. Pyruvate + 2-Oxobutanoate <=> (S)-2-Aceto-2-hydroxybutanoate + CO2 (R08648, EC 2.2.1.6). Catalysed by acetolactate synthase I/II/III large subunit: BG90_1644, ilvB, BG90_4496, BG90_5520, BG90_6084; acetolactate synthase I/III small subunit: ilvN.
7) (S)-2-Aceto-2-hydroxybutanoate <=> (R)-3-Hydroxy-3-methyl-2-oxopentanoate (R05069, EC 1.1.1.86). Catalysed by ketol-acid reductoisomerase: BG90_3707, ilvC.
8) (R)-3-Hydroxy-3-methyl-2-oxopentanoate <=> (R)-2,3-Dihydroxy-3-methylpentanoate. (R)-2,3-Dihydroxy-3-methylpentanoate + NADP+ <=> (R)-3-Hydroxy-3-methyl-2-oxopentanoate + NADPH + H+ (R05068, EC 1.1.1.86). Catalysed by ketol-acid reductoisomerase: BG90_3707, ilvC.
9) (R)-2,3-Dihydroxy-3-methylpentanoate => (S)-3-Methyl-2-oxopentanoic acid. (R)-2,3-Dihydroxy-3-methylpentanoate <=> (S)-3-Methyl-2-oxopentanoic acid + H2O (R05070, EC 4.2.1.9). Catalysed by dihydroxy-acid dehydratase: ilvD.
10) (S)-3-Methyl-2-oxopentanoic acid => L-Isoleucine. L-Isoleucine + 2-Oxoglutarate <=> (S)-3-Methyl-2-oxopentanoic acid + L-Glutamate (R02199, EC 2.6.1.42). Catalysed by branched-chain amino acid aminotransferase: ilvE.

Leucine biosynthesis, 2-oxoisovalerate => 2-oxoisocaproate (module M00432, complete in this genome):
1) 3-Methyl-2-oxobutanoic acid + Acetyl-CoA => alpha-Isopropylmalate. alpha-Isopropylmalate + CoA <=> Acetyl-CoA + 3-Methyl-2-oxobutanoic acid + H2O (R01213, EC 2.3.3.13). Catalysed by 2-isopropylmalate synthase: leuA (BG90_1078), leuA (BG90_404).
2) alpha-Isopropylmalate <=> (2R,3S)-3-Isopropylmalate. alpha-Isopropylmalate <=> 2-Isopropylmaleate + H2O (R03968, EC 4.2.1.33). Catalysed by 3-isopropylmalate/(R)-2-methylmalate dehydratase large subunit: leuC (BG90_4683); 3-isopropylmalate/(R)-2-methylmalate dehydratase small subunit: leuD (BG90_4684). Then: (2R,3S)-3-Isopropylmalate <=> 2-Isopropylmaleate + H2O (R04001, EC 4.2.1.33). Catalysed by 3-isopropylmalate/(R)-2-methylmalate dehydratase large subunit: leuC; 3-isopropylmalate/(R)-2-methylmalate dehydratase small subunit: leuD.
3) (2R,3S)-3-Isopropylmalate => 4-Methyl-2-oxopentanoate. (2R,3S)-3-Isopropylmalate + NAD+ <=> (2S)-2-Isopropyl-3-oxosuccinate + NADH + H+ (R04426, EC 1.1.1.85). Catalysed by 3-isopropylmalate dehydrogenase: leuB (BG90_4685). Then: 4-Methyl-2-oxopentanoate + CO2 <=> (2S)-2-Isopropyl-3-oxosuccinate (R01652). Non-enzymatic.

Isoleucine biosynthesis, pyruvate => 2-oxobutanoate (module M00535, partly present):
1) Pyruvate => (R)-2-Methylmalate. Reaction R07399. No gene is listed for this step.
2) (R)-2-Methylmalate => 2-Methylmaleate. (R)-2-Methylmalate <=> 2-Methylmaleate + H2O (R03896, EC 4.2.1.35). Catalysed by 3-isopropylmalate/(R)-2-methylmalate dehydratase large subunit: leuC; 3-isopropylmalate/(R)-2-methylmalate dehydratase small subunit: leuD.
3) 2-Methylmaleate => D-erythro-3-Methylmalate. 2-Methylmaleate + H2O <=> D-erythro-3-Methylmalate (R03898, EC 4.2.1.35). Catalysed by 3-isopropylmalate/(R)-2-methylmalate dehydratase large subunit: leuC; 3-isopropylmalate/(R)-2-methylmalate dehydratase small subunit: leuD.
4) D-erythro-3-Methylmalate => 2-Oxobutanoate. 2-Oxobutanoate + CO2 + NADH + H+ <=> D-erythro-3-Methylmalate + NAD+ (R00994, EC 1.1.1.85). Catalysed by 3-isopropylmalate dehydrogenase: leuB.

Further reactions:
  L-Threonine => 2-Oxobutanoate. L-Threonine <=> 2-Oxobutanoate + Ammonia (R00996, EC 4.3.1.19). Catalysed by threonine dehydratase: psdht (BG90_3056), ilvA (BG90_5167), ilvA (BG90_960).
  3-Methyl-2-oxobutanoic acid <=> L-Valine. L-Valine + Pyruvate <=> 3-Methyl-2-oxobutanoic acid + L-Alanine (R01215, EC 2.6.1.66). Catalysed by alanine-synthesizing transaminase: BG90_3175.
  L-Leucine <=> 4-Methyl-2-oxopentanoate. L-Leucine + 2-Oxoglutarate <=> 4-Methyl-2-oxopentanoate + L-Glutamate (R01090, EC 2.6.1.42). Catalysed by branched-chain amino acid aminotransferase: ilvE.

Modules complete in this genome:
  Valine/isoleucine biosynthesis, pyruvate => valine / 2-oxobutanoate => isoleucine (M00019)
  Isoleucine biosynthesis, threonine => 2-oxobutanoate => isoleucine (M00570)
  Leucine biosynthesis, 2-oxoisovalerate => 2-oxoisocaproate (M00432)
